Organism: Homo sapiens
Category: Metabolite Pathway / Metabolic

Description
A triglyceride (TG, triacylglycerol, TAG, or triacylglyceride) is an ester derived from glycerol and three fatty acids. Triglycerides are the main constituents of body fat in humans and other animals, as well as vegetable fat. They are also present in the blood to enable the bidirectional transference of adipose fat and blood glucose from the liver, and are a major component of human skin oils. (Wikipedia) De novo biosynthesis of triglycerides is also known as the phosphatidic acid pathway, and it is mainly associated with the liver and adipose tissue. All membrane-localized enzymes are coloured dark green in the image. First, dihydroxyacetone phosphate (or glycerone phosphate) from glycolysis is used by the cytosolic enzyme glycerol-3-phosphate dehydrogenase [NAD(+)] to synthesize sn-glycerol 3-phosphate. Second, the mitochondrial outer membrane enzyme glycerol-3-phosphate acyltransferase esterifies an acyl-group to the sn-1 position of sn-glycerol 3-phosphate to form 1-acyl-sn-glycerol 3-phosphate (lysophosphatidic acid or LPA). The next three steps are localized to the endoplasmic reticulum membrane. The enzyme 1-acyl-sn-glycerol-3-phosphate acyltransferase converts LPA into phosphatidic acid (1,2-diacyl-sn-glycerol 3-phosphate) by esterifying an acyl-group to the sn-2 position of the glycerol backbone. Next, magnesium-dependent phosphatidate phosphatase catalyzes the conversion of phosphatidic acid into diacylglycerol. Last, the enzyme diacylglycerol O-acyltransferase synthesizes triacylglycerol from diacylglycerol and a fatty acyl-CoA.

Steps
1. NADH + Dihydroxyacetone phosphate + Hydrogen Ion => NAD + Glycerol 3-phosphate; catalyst: Glycerol-3-phosphate dehydrogenase [NAD(+)], cytoplasmic (GPD1)
2. Decanoyl-CoA + Glycerol 3-phosphate => Coenzyme A + LPA(10:0/0:0); catalyst: Glycerol-3-phosphate acyltransferase 1, mitochondrial (GPAM)
3. LPA(10:0/0:0) + Octanoyl-CoA => Coenzyme A + PA(10:0/8:0); catalyst: 1-acyl-sn-glycerol-3-phosphate acyltransferase alpha (AGPAT1)
4. Water + PA(10:0/8:0) => DG(10:0/8:0/0:0) + Phosphate; catalyst: Phosphatidate phosphatase LPIN1 (LPIN1)
5. Palmityl-CoA + DG(10:0/8:0/0:0) => Coenzyme A + TG(10:0/8:0/16:0); catalyst: Diacylglycerol O-acyltransferase 1 (DGAT1)

Linked pathways
Glycolysis via Dihydroxyacetone phosphate

Proteins
Glycerol-3-phosphate acyltransferase 1, mitochondrial (GPAM, Q9HCL2); Glycerol-3-phosphate dehydrogenase [NAD(+)], cytoplasmic (GPD1, P21695); 1-acyl-sn-glycerol-3-phosphate acyltransferase alpha (AGPAT1, Q99943); Diacylglycerol O-acyltransferase 1 (DGAT1, O75907); Phosphatidate phosphatase LPIN1 (LPIN1, Q14693)

Metabolites
Coenzyme A; DG(10:0/8:0/0:0); Decanoyl-CoA; Dihydroxyacetone phosphate; Glycerol 3-phosphate; Hydrogen Ion; LPA(10:0/0:0); NAD; NADH; Octanoyl-CoA; PA(10:0/8:0); Palmityl-CoA; Phosphate; TG(10:0/8:0/16:0); Water

References
PMID 18238778, PMID 21873652, PMID 16214399, PMID 8944226, PMID 24549054, PMID 7772607, PMID 14702039, PMID 17974005

Pathway: De Novo Triacylglycerol Biosynthesis TG(10:0/8:0/16:0) (SMP0026916, PW027791)